Reactions with no subsystem in Ruthenibacterium lactatiformans (metagenomic species pangenome msp_0172) (part 1 of 3)
Subsystem of Gut microbiome atlas model msp_0172, a genome-scale metabolic model of Ruthenibacterium lactatiformans (metagenomic species pangenome msp_0172). It holds 492 reactions.

- Phosphate + PPi → H2O + Triphosphate in the cytosol. Triphosphate phosphohydrolase (EC 3.6.1.25, 3.6.1.1), no gene assigned.
- ADP + H+ + Triphosphate → ATP + PPi in the cytosol. ATP:polyphosphate phosphotransferase (EC 2.7.4.1), no gene assigned.
- AMP + H+ + Triphosphate ⇌ ADP + PPi in the cytosol. adenylate kinase (Inorganic triphosphate) (EC 2.7.4.3), no gene assigned.
- ATP + D-Fructose → ADP + D-fructose-6-phosphate in the cytosol. ATP:D-fructose 6-phosphotransferase (EC 2.7.1.1, 2.7.1.4), no gene assigned.
- PPi + D-fructose-6-phosphate → Phosphate + H+ + D-fructose-1,6-bisphosphate in the cytosol. Pyrophosphate:D-fructose-6-phosphate 1-phosphotransferase (EC 2.7.1.90), no gene assigned.
- CTP + D-fructose-6-phosphate → CDP + D-fructose-1,6-bisphosphate in the cytosol. CTP:D-fructose-6-phosphate 1-phosphotransferase (EC 2.7.1.11), no gene assigned.
- Phosphoenolpyruvate + CDP → Pyruvate + CTP in the cytosol. CTP:pyruvate O2-phosphotransferase (EC 2.7.1.40), no gene assigned.
- H2O + Cystathionine ⇌ NH3 + Pyruvate + Homocysteine in the cytosol. Cystathionine L-homocysteine-lyase (deaminating) (EC 4.4.1.8), no gene assigned.
- TPP + ALCTT ⇌ Pyruvate + 2-Hydroxyethyl-ThPP in the cytosol. 2-Acetolactate pyruvate-lyase (carboxylating) (EC 2.2.1.6), no gene assigned.
- CoA + Pyruvate + Oxidizedferredoxin → CO2 + Acetyl-CoA + H+ + Reducedferredoxin in the cytosol. rxn05938 (EC 1.2.7.1), no gene assigned.
- Acetyl-CoA + Maltose → CoA + Acetyl-maltose in the cytosol. Acetyl-CoA:maltose O-acetyltransferase (EC 2.3.1.79), no gene assigned.
- Acetyl-CoA + Bekanamycin → CoA + H+ + N6'-Acetylkanamycin-B in the cytosol. Acetyl-CoA:kanamycin-B N6'-acetyltransferase (EC 2.3.1.82), no gene assigned.
- Acetyl-CoA + N-Hydroxyarylamine → CoA + N-Acetoxyarylamine in the cytosol. Acetyl-CoA:N-hydroxyarylamine O-acetyltransferase (EC 2.3.1.118), no gene assigned.
- Acetate + Acyl-CoA ⇌ Acetyl-CoA + Alkanate in the cytosol. Acyl-CoA:acetate CoA-transferase (EC 2.8.3.8), no gene assigned.
- Acetyl-CoA + beta-D-Galactoside → CoA + 6-Acetyl-beta-D-galactoside in the cytosol. Acyl-CoA:beta-D-galactoside 6-acetyltransferase (EC 2.3.1.18), no gene assigned.
- Acetyl-CoA + 2-Deoxystreptamine antibiotic → CoA + N3'-Acetyl-2-deoxystreptamine antibiotic in the cytosol. Acetyl-CoA:2-deoxystreptamine-antibiotic N3'-acetyltransferase (EC 2.3.1.81), no gene assigned.
- Acetyl-CoA + Carboxybiotin-carboxyl-carrier protein → Malonyl-CoA + Holo-[carboxylase] in the cytosol. Acetyl-CoA:carbon-dioxide ligase (ADP-forming) (EC 6.4.1.2), no gene assigned.
- 54.613 H2O + 59.98 ATP + 0.001787 NAD + 4.5e-05 NADH + 0.000335 NADPH + 0.000112 NADP + 0.000168 CoA + 0.01128 NH3 + 0.000223 FAD + 0.000223 Pyridoxal phosphate + 0.000223 S-Adenosyl-L-methionine + 0.000279 Acetyl-CoA + 0.2557 L-Glutamate + 0.000223 Heme + 0.003008 Mn2+ + 0.5953 Glycine + 0.003008 Zn2+ + 0.4991 L-Alanine + 0.2091 GTP + 0.3334 L-Lysine + 0.2342 L-Aspartate + 0.000223 GSH + 0.00376 Sulfate + 0.2874 L-Arginine + 0.1298 CTP + 0.2557 L-Glutamine + 0.2097 L-Serine + 0.000223 TPP + 0.003008 Cu2+ + 0.1493 L-Methionine + 0.1401 UTP + 0.004512 Ca2+ + 0.05523 L-Tryptophan + 0.18 L-Phenylalanine + 0.134 L-Tyrosine + 3.1e-05 Malonyl-CoA + 9.8e-05 Succinyl-CoA + 0.08899 L-Cysteine + 0.000223 Tetrahydrofolate + 0.004512 Cl- + 0.4378 L-Leucine + 0.02481 dATP + 0.03327 Putrescine + 0.0921 L-Histidine + 0.000223 5-10-Methylenetetrahydrofolate + 0.2148 L-Proline + 0.2342 L-Asparagine + 0.003008 Co2+ + 0.4119 L-Valine + 0.2465 L-Threonine + 0.000223 10-Formyltetrahydrofolate + 0.000223 Chorismate + 0.000223 Riboflavin + 0.02561 dGTP + 0.007519 Mg + 0.006744 Spermidine + 0.2823 L-Isoleucine + 0.000223 5-Methyltetrahydrofolate + 0.02561 dCTP + 0.02481 TTP + 0.000223 Siroheme + 5.5e-05 Bactoprenyl diphosphate + 0.006767 Fe2+ + 0.006767 fe3 + 0.001345 two linked disacharide tripeptide murein units (uncrosslinked, middle of chain) + 0.000605 two disacharide linked murein units, tripeptide crosslinked tetrapeptide (A2pm->D-ala) (middle of chain) + 0.005381 two linked disacharide tetrapeptide murein units (uncrosslinked, middle of chain) + 0.005448 two disacharide linked murein units, tetrapeptide corsslinked tetrapeptide (A2pm->D-ala) (middle of chain) + 0.000673 three disacharide linked murein units (tetrapeptide crosslinked tetrapeptide (A2pm->D-ala) & tetrapeptide corsslinked tetrapeptide (A2pm->D-ala)) (middle of chain) → 59.81 ADP + 58.8062 Phosphate + 0.7498 PPi + 59.81 H+ + Biomass in the cytosol. Biomass_Bacteria, no gene assigned.
- ATP + H2CO3 + Holo-[carboxylase] ⇌ ADP + Phosphate + H+ + Carboxybiotin-carboxyl-carrier protein in the cytosol. biotin-carboxyl-carrier-protein:carbon-dioxide ligase (ADP-forming) (EC 6.3.4.14), no gene assigned.
- Acetyl-CoA + Anthranilate → CoA + N-Acetylanthranilate in the cytosol. acetyl-CoA:anthranilate acetyltransferase (EC 2.3.1.118), no gene assigned.
- Acetyl-CoA + D-Glucose → CoA + 6-Acetyl-D-glucose in the cytosol. D-glucose O-acetyltransferase (EC 2.3.1.79), no gene assigned.
- Acetyl-CoA + Hexanoate ⇌ Acetate + Hexanoyl-CoA in the cytosol. Acetyl-CoA:hexanoate-CoA transferase (EC 2.8.3.8), no gene assigned.
- Selenocysteine + O-Acetylhomoserine ⇌ Acetate + H+ + Selenocystathionine in the cytosol. O-Acetylhomoserine succinate-lyase (adding cysteine) (EC 2.5.1.48), no gene assigned.
- H2O + Selenocystathionine ⇌ NH3 + 2-Oxobutyrate + Selenocysteine in the cytosol. Selenocystathionine Lysteine-lyase (deaminating) (EC 4.4.1.1), no gene assigned.
- 2-Oxobutyrate + 2-Hydroxyethyl-ThPP → TPP + 2-Aceto-2-hydroxybutanoate in the cytosol. (S)-2-Aceto-2-hydroxybutanoate pyruvate-lyase (carboxylating) (EC 2.2.1.6), no gene assigned.
- TPP + D-Xylulose5-phosphate ⇌ Glyceraldehyde3-phosphate + 2-(1,2-Dihydroxyethyl)-TPP in the cytosol. D-xylulose-5-phosphate:thiamin diphosphate (EC 2.2.1.1, 2.2.1.3), no gene assigned.
- H2O + Pyruvate + Glyceraldehyde3-phosphate → Phosphate + CO2 + 1-Deoxy-D-xylulose in the cytosol. Hypothetical enzyme, no gene assigned.
- L-Tyrosine + L-Cysteine + 1-Deoxy-D-xylulose → H2O + CO2 + NH3 + Pyruvate + 2 H+ + 4-Methyl-5--2-hydroxyethyl-thiazole + 4-Hydroxy-benzylalcohol in the cytosol. thiazole synthesis from xylulose, no gene assigned.
- Pyruvate + H+ + Protein N-pros-phosphohistidine → Phosphoenolpyruvate + Protein histidine in the cytosol. Phosphoenolpyruvate:protein-L-histidine N-pros-phosphotransferase (EC 2.7.3.9), no gene assigned.
- UDP + Phosphoenolpyruvate → Pyruvate + UTP in the cytosol. UTP:pyruvate O2-phosphotransferase (EC 2.7.1.40), no gene assigned.
- CoA + Pyruvate + FMN + H+ → CO2 + Acetyl-CoA + FMNH2 in the cytosol. PDH2 (EC 1.2.7.1), no gene assigned.
- Acetyl-CoA + Spermidine → CoA + H+ + N8-Acetylspermidine in the cytosol. Spermidine acetyltransferase (N8) (EC 2.3.1.57), no gene assigned.
- 2 Acetyl-CoA + Spermine → 2 CoA + 2 H+ + N1,N12-Diacetylspermine in the cytosol. Spermidine acetyltransferase (spermine) (EC 2.3.1.57), no gene assigned.
- Acetyl-CoA + N-Hydroxyarylamine → CoA + N-(Acetyloxy)benzenamine in the cytosol. Acetyl-CoA:N-hydroxyarylamine O-acetyltransferase (EC 2.3.1.118), no gene assigned.
- Acetyl-CoA + Histone-L-lysine → CoA + Acetylhistone in the cytosol. Acetyl-CoA:histone acetyltransferase (EC 2.3.1.48), no gene assigned.
- H2O + 4-Coumaroyl-CoA ⇌ Acetyl-CoA + p-Hydroxybenzaldehyde in the cytosol. Enoyl-CoA hydratase/aldolase, no gene assigned.
- H2O + NAD + CoA + 4-Coumaroyl-CoA ⇌ NADH + Acetyl-CoA + H+ + 4-hydroxybenoyl-CoA in the cytosol. 4-hydroxybenzoyl-CoA formation, no gene assigned.
- Acetyl-CoA + Phosphinothricin ⇌ CoA + N-Acetylphinothricin in the cytosol. acetyl-CoA:phosphinothricin N-acetyltransferase (EC 2.3.1.183), no gene assigned.
- H2O + 4-hydroxybenoyl-CoA ⇌ CoA + H+ + 4-Hydroxybenzoate in the cytosol. 4-hydroxybenzoate formation, no gene assigned.
- NAD + 4-Hydroxy-benzylalcohol ⇌ NADH + H+ + p-Hydroxybenzaldehyde in the cytosol. 4-hydroxy-benzyl-alcohol dehydrogenase, no gene assigned.
- 5-10-Methylenetetrahydrofolate + dUMP + FMNH2 ⇌ FMN + Tetrahydrofolate + dTMP in the cytosol. TMDSf (EC 2.1.1.45), no gene assigned.
- NAD + Tetrahydrofolate → NADH + 3 H+ + Folate in the cytosol. 5,6,7,8-Tetrahydrofolate:NAD+ oxidoreductase (EC 1.5.1.3), no gene assigned.
- NADP + Tetrahydrofolate → NADPH + 3 H+ + Folate in the cytosol. 5,6,7,8-Tetrahydrofolate:NADP+ oxidoreductase (EC 1.5.1.3), no gene assigned.
- Tetrahydrofolate + S-aminomethyldihydrolipoamide ⇌ NH3 + 5-10-Methylenetetrahydrofolate + Dihydrolipoamide in the cytosol. glycine-cleavage system (lipoamide) irreversible, mitochondrial (EC 2.1.2.10), no gene assigned.
- 5-10-Methylenetetrahydrofolate + FADH2 ⇌ FAD + 5-Methyltetrahydrofolate in the cytosol. 5-Methyltetrahyfrofolate:(acceptor) oxidoreductase (EC 1.5.1.20, 1.7.99.5), no gene assigned.
- 5-10-Methylenetetrahydrofolate + FADH2 + tRNA UpsiC → FAD + Tetrahydrofolate + tRNA TpsiC in the cytosol. 5,10-Methylenetetrahydrofolate:tRNA-UpsiC (EC 2.1.1.74), no gene assigned.
- Pyruvate + dCTP ⇌ Phosphoenolpyruvate + dCDP in the cytosol. rxn90004 (EC 2.7.1.40), no gene assigned.
- Phosphoenolpyruvate + IDP → Pyruvate + ITP in the cytosol. ITP:pyruvate O2-phosphotransferase (EC 2.7.1.40), no gene assigned.
- Pyruvate + TTP ⇌ Phosphoenolpyruvate + dTDP in the cytosol. rxn90005 (EC 2.7.1.40), no gene assigned.
- ITP + D-fructose-6-phosphate → IDP + D-fructose-1,6-bisphosphate in the cytosol. ITP:D-fructose-6-phosphate 1-phosphotransferase (EC 2.7.1.11), no gene assigned.
- AMP + ITP ⇌ ADP + IDP in the cytosol. adentylate kinase (ITP) (EC 2.7.4.3), no gene assigned.
- ITP + Sedoheptulose7-phosphate → IDP + Sedoheptulose 1,7-bisphosphate in the cytosol. ITP:Sedoheptulose 7-phosphate 1-phosphotransferase (EC 2.7.1.11), no gene assigned.
- UTP + D-fructose-6-phosphate → UDP + D-fructose-1,6-bisphosphate in the cytosol. UTP:D-fructose-6-phosphate 1-phosphotransferase (EC 2.7.1.11), no gene assigned.
- UTP + Sedoheptulose7-phosphate → UDP + Sedoheptulose 1,7-bisphosphate in the cytosol. UTP:Sedoheptulose 7-phosphate 1-phosphotransferase (EC 2.7.1.11), no gene assigned.
- UTP + N-Acetyl-D-glucosamine1-phosphate ⇌ PPi + UDP-N-acetyl-D-galactosamine in the cytosol. UDP-N-acetylglucosamine diphosphorylase (EC 2.7.7.23), no gene assigned.
- TPP + Sedoheptulose7-phosphate ⇌ ribose-5-phosphate + 2-(1,2-Dihydroxyethyl)-TPP in the cytosol. D-Sedoheptulose-7-phosphate:thiamin diphosphate (EC 2.2.1.1), no gene assigned.
- CoA + 2-Oxobutyrate + Oxidizedferredoxin ⇌ CO2 + H+ + Propionyl-CoA + Reducedferredoxin in the cytosol. 2-oxobutanoate:ferredoxin 2-oxidoreductase (CoA-propionylating) (EC 1.2.7.1, 1.2.7.2), no gene assigned.
- 2 L-Glutamate + Oxidizedferredoxin ⇌ 2-Oxoglutarate + L-Glutamine + 2 H+ + Reducedferredoxin in the cytosol. L-Glutamate:ferredoxin oxidoreductase (transaminating) (EC 1.4.7.1), no gene assigned.
- 2-Oxoglutarate + 4-Hydroxy-L-glutamate ⇌ L-Glutamate + 4-Hydroxy-2-oxoglutarate in the cytosol. 4-Hydroxy-L-glutamate:2-oxoglutarate aminotransferase (EC 2.6.1.23, 2.6.1.1), no gene assigned.
- ATP + L-Glutamate + 10-Formyltetrahydrofolate → ADP + Phosphate + H+ + 10-Formyl-THF-L-glutamate in the cytosol. 10-Formyltetrahydrofolate:L-glutamate ligase (ADP-forming) (EC 6.3.2.12, 6.3.2.17), no gene assigned.
- ATP + L-Glutamate + 10-Formyl-THF-L-glutamate → ADP + Phosphate + H+ + 10-Formyl-THF-polyglutamate in the cytosol. 10-Formyltetrahydrofolyl L-glutamate:L-glutamate gamma-ligase (EC 6.3.2.17), no gene assigned.
- CO2 + H+ + Succinyl-CoA + Reducedferredoxin ⇌ CoA + 2-Oxoglutarate + Oxidizedferredoxin in the cytosol. 2-oxoglutarate synthase (rev) (EC 1.2.7.3), no gene assigned.
- NADH + 2-Oxoglutarate + H+ → NAD + 2-Hydroxyglutarate in the cytosol. rxn11732 (EC 1.1.1.95), no gene assigned.
- 2 Oxidizedferredoxin + H2 → 2 H+ + 2 Reducedferredoxin in the cytosol. Reduced ferredoxin:H+ oxidoreductase (EC 1.12.7.2), no gene assigned.
- NADP + H+ + Reducedferredoxin ⇌ NADPH + Oxidizedferredoxin in the cytosol. Ferredoxin:NADP+ oxidoreductase (EC 1.18.1.2), no gene assigned.
- CO2 + H+ + S-2-(Indol-3-yl)acetyl-CoA + Reducedferredoxin → CoA + Indolepyruvate + Oxidizedferredoxin in the cytosol. 3-(indol-3-yl)pyruvate:ferredoxin oxidoreductase (EC 1.2.7.8), no gene assigned.
- CTP + Sedoheptulose7-phosphate → CDP + Sedoheptulose 1,7-bisphosphate in the cytosol. CTP:Sedoheptulose 7-phosphate 1-phosphotransferase (EC 2.7.1.11), no gene assigned.
- CTP + 1,2-didodecanoyl-sn-glycerol 3-phosphate ⇌ PPi + CDP-1,2-didodecanoylglycerol in the cytosol. CDP-diacylglycerol synthetase (n-C12:0) (EC 2.7.7.41), no gene assigned.
- Glycerol-3-phosphate + CDP-1,2-didodecanoylglycerol ⇌ CMP + Phosphatidylglycerophosphate didodecanoyl in the cytosol. Phosphatidylglycerol synthase (n-C12:0) (EC 2.7.8.5), no gene assigned.
- H2O + Phosphatidylglycerophosphate didodecanoyl → Phosphate + H+ + Phosphatidylglycerol didodecanoyl in the cytosol. phosphatidylglycerol phosphate phosphatase (n-C14:0) (EC 3.1.3.27), no gene assigned.
- CTP + 1,2-ditetradecanoyl-sn-glycerol 3-phosphate ⇌ PPi + CDP-1,2-ditetradecanoylglycerol in the cytosol. CDP-diacylglycerol synthetase (n-C14:0) (EC 2.7.7.41), no gene assigned.
- Glycerol-3-phosphate + CDP-1,2-ditetradecanoylglycerol ⇌ CMP + Phosphatidylglycerophosphate ditetradecanoyl in the cytosol. Phosphatidylglycerol synthase (n-C14:0) (EC 2.7.8.5), no gene assigned.
- H2O + Phosphatidylglycerophosphate ditetradecanoyl → Phosphate + H+ + Phosphatidylglycerol ditetradecanoyl in the cytosol. phosphatidylglycerol phosphate phosphatase (n-C14:0) (EC 3.1.3.27), no gene assigned.
- CTP + 1,2-ditetradec-7-enoyl-sn-glycerol 3-phosphate ⇌ PPi + CDP-1,2-ditetradec-7-enoylglycerol in the cytosol. CDP-diacylglycerol synthetase (n-C14:1) (EC 2.7.7.41), no gene assigned.
- Glycerol-3-phosphate + CDP-1,2-ditetradec-7-enoylglycerol ⇌ CMP + Phosphatidylglycerophosphate ditetradec-7-enoyl in the cytosol. Phosphatidylglycerol synthase (n-C14:1) (EC 2.7.8.5), no gene assigned.
- H2O + Phosphatidylglycerophosphate ditetradec-7-enoyl → Phosphate + H+ + Phosphatidylglycerol ditetradec-7-enoyl in the cytosol. phosphatidylglycerol phosphate phosphatase (n-C14:1) (EC 3.1.3.27), no gene assigned.
- CTP + 1,2-dihexadecanoyl-sn-glycerol 3-phosphate ⇌ PPi + CDP-1,2-dihexadecanoylglycerol in the cytosol. CDP-diacylglycerol synthetase (n-C16:0) (EC 2.7.7.41), no gene assigned.
- Glycerol-3-phosphate + CDP-1,2-dihexadecanoylglycerol → CMP + Phosphatidylglycerophosphate dihexadecanoyl in the cytosol. Phosphatidylglycerol synthase (n-C16:0) (EC 2.7.8.5), no gene assigned.
- H2O + Phosphatidylglycerophosphate dihexadecanoyl → Phosphate + H+ + Phosphatidylglycerol dihexadecanoyl in the cytosol. phosphatidylglycerol phosphate phosphatase (n-C16:0) (EC 3.1.3.27), no gene assigned.
- CTP + 1,2-dihexadec-9-enoyl-sn-glycerol 3-phosphate ⇌ PPi + CDP-1,2-dihexadec-9-enoylglycerol in the cytosol. CDP-diacylglycerol synthetase (n-C16:1) (EC 2.7.7.41), no gene assigned.
- Glycerol-3-phosphate + CDP-1,2-dihexadec-9-enoylglycerol ⇌ CMP + Phosphatidylglycerophosphate dihexadec-9-enoyl in the cytosol. Phosphatidylglycerol synthase (n-C16:1) (EC 2.7.8.5), no gene assigned.
- H2O + Phosphatidylglycerophosphate dihexadec-9-enoyl → Phosphate + H+ + Phosphatidylglycerol dihexadec-9-enoyl in the cytosol. phosphatidylglycerol phosphate phosphatase (n-C16:1) (EC 3.1.3.27), no gene assigned.
- 2 S-Adenosyl-L-methionine + Phosphatidylglycerol dihexadec-9-enoyl → 2 S-Adenosyl-homocysteine + 2 H+ + cyclopropane phosphatidylglycerol dihexadec-9,10-cyclo-anoyl in the cytosol. cyclopropane fatty acid synthase (Phosphatidylglycerol, n-C16:0) (EC 2.1.1.79), no gene assigned.
- 2 S-Adenosyl-L-methionine + 2 H+ + Uroporphyrin III ⇌ 2 S-Adenosyl-homocysteine + Sirohydrochlorin in the cytosol. S-Adenosyl-L-methionine:uroporphyrin-III C-methyltransferase (EC 2.1.1.107), no gene assigned.
- S-Adenosyl-L-methionine + Cobalt-precorrin 2 ⇌ S-Adenosyl-homocysteine + H+ + Cobalt-precorrin 3 in the cytosol. S-adenosyl-L-methionine:cobalt-factor-II C20-methyltransferase (EC 2.1.1.151), no gene assigned.
- 2 S-Adenosyl-L-methionine + UroporphyrinogenIII ⇌ 2 S-Adenosyl-homocysteine + 4 H+ + Sirohydrochlorin in the cytosol. uroporphyrinogen methyltransferase (EC 2.1.1.107), no gene assigned.
- Fe2+ + Sirohydrochlorin ⇌ 2 H+ + Siroheme in the cytosol. sirohydrochlorin ferrochelatase, no gene assigned.
- CTP + 1,2-dioctadecanoyl-sn-glycerol 3-phosphate ⇌ PPi + CDP-1,2-dioctadecanoylglycerol in the cytosol. CDP-diacylglycerol synthetase (n-C18:0) (EC 2.7.7.41), no gene assigned.
- Glycerol-3-phosphate + CDP-1,2-dioctadecanoylglycerol ⇌ CMP + Phosphatidylglycerophosphate dioctadecanoyl in the cytosol. Phosphatidylglycerol synthase (n-C18:0) (EC 2.7.8.5), no gene assigned.
- H2O + Phosphatidylglycerophosphate dioctadecanoyl → Phosphate + H+ + Phosphatidylglycerol dioctadecanoyl in the cytosol. phosphatidylglycerol phosphate phosphatase (n-C18:0) (EC 3.1.3.27), no gene assigned.
- CTP + 1,2-dioctadec-11-enoyl-sn-glycerol 3-phosphate ⇌ PPi + CDP-1,2-dioctadec-11-enoylglycerol in the cytosol. CDP-diacylglycerol synthetase (n-C18:1) (EC 2.7.7.41), no gene assigned.
- Glycerol-3-phosphate + CDP-1,2-dioctadec-11-enoylglycerol ⇌ CMP + Phosphatidylglycerophosphate dioctadec-11-enoyl in the cytosol. Phosphatidylglycerol synthase (n-C18:1) (EC 2.7.8.5), no gene assigned.
- H2O + Phosphatidylglycerophosphate dioctadec-11-enoyl → Phosphate + H+ + Phosphatidylglycerol dioctadec-11-enoyl in the cytosol. phosphatidylglycerol phosphate phosphatase (n-C18:1) (EC 3.1.3.27), no gene assigned.
- 2 S-Adenosyl-L-methionine + Phosphatidylglycerol dioctadec-11-enoyl → 2 S-Adenosyl-homocysteine + 2 H+ + cyclopropane phosphatidylglycerol dioctadec-11,12-cyclo-anoyl in the cytosol. cyclopropane fatty acid synthase (Phosphatidylglycerol, n-C18:0) (EC 2.1.1.79), no gene assigned.
- CTP + flavodoxin (reduced) ⇌ H2O + dCTP + flavodoxin (oxidized) in the cytosol. ribonucleoside-triphosphate reductase (CTP) (flavodoxin), no gene assigned.
- NADPH + H+ + flavodoxin (oxidized) ⇌ NADP + flavodoxin (reduced) in the cytosol. flavodoxin reductase (NADPH) (EC 1.18.1.2), no gene assigned.
- ATP + flavodoxin (reduced) ⇌ H2O + dATP + flavodoxin (oxidized) in the cytosol. ribonucleoside-triphosphate reductase (ATP) (flavodoxin), no gene assigned.
- H+ + dATP + 3-Phosphoglycerate ⇌ dADP + 1,3-Bisphospho-D-glycerate in the cytosol. rxn90003 (EC 2.7.2.3), no gene assigned.
- H+ + 3-Phosphoglycerate + dGTP ⇌ 1,3-Bisphospho-D-glycerate + dGDP in the cytosol. rxn90002 (EC 2.7.2.3), no gene assigned.
- CTP + L-Cysteine + 4-phosphopantothenate → Phosphate + H+ + CDP + (R)-4'-Phosphopantothenoyl-L-cysteine in the cytosol. phosphopantothenate-cysteine ligase (EC 6.3.2.5), no gene assigned.
- CTP + 1,2-diisoheptadecanoyl-sn-glycerol 3-phosphate ⇌ PPi + CDP-1,2-diisoheptadecanoylglycerol in the cytosol. isoheptadecanoyl-phosphatidate cytidylyltransferase (EC 2.7.7.41), no gene assigned.
- Glycerol-3-phosphate + CDP-1,2-diisoheptadecanoylglycerol → CMP + Diisoheptadecanoylphosphatidylglycerophosphate in the cytosol. isoheptadecanoyl-CDPdiacylglycerol:sn-glycerol-3-phosphate 3-phosphatidyltransferase (EC 2.7.8.5), no gene assigned.
- H2O + Diisoheptadecanoylphosphatidylglycerophosphate → Phosphate + H+ + Diisoheptadecanoylphosphatidylglycerol in the cytosol. isoheptadecanoyl-Phosphatidylglycerophosphate phosphohydrolase (EC 3.1.3.27), no gene assigned.
- CTP + 1,2-dianteisoheptadecanoyl-sn-glycerol 3-phosphate ⇌ PPi + CDP-1,2-dianteisoheptadecanoylglycerol in the cytosol. anteisoheptadecanoyl-phosphatidate cytidylyltransferase (EC 2.7.7.41), no gene assigned.
- Glycerol-3-phosphate + CDP-1,2-dianteisoheptadecanoylglycerol → CMP + Dianteisoheptadecanoylphosphatidylglycerophosphate in the cytosol. anteisoheptadecanoyl-CDPdiacylglycerol:sn-glycerol-3-phosphate 3-phosphatidyltransferase (EC 2.7.8.5), no gene assigned.
- H2O + Dianteisoheptadecanoylphosphatidylglycerophosphate → Phosphate + H+ + Dianteisoheptadecanoylphosphatidylglycerol in the cytosol. anteisoheptadecanoyl-Phosphatidylglycerophosphate phosphohydrolase (EC 3.1.3.27), no gene assigned.
- CTP + 1,2-diisotetradecanoyl-sn-glycerol 3-phosphate ⇌ PPi + CDP-1,2-diisotetradecanoylglycerol in the cytosol. isotetradecanoyl-phosphatidate cytidylyltransferase (EC 2.7.7.41), no gene assigned.
- Glycerol-3-phosphate + CDP-1,2-diisotetradecanoylglycerol → CMP + Diisotetradecanoylphosphatidylglycerophosphate in the cytosol. isotetradecanoyl-CDPdiacylglycerol:sn-glycerol-3-phosphate 3-phosphatidyltransferase (EC 2.7.8.5), no gene assigned.
- H2O + Diisotetradecanoylphosphatidylglycerophosphate → Phosphate + H+ + Diisotetradecanoylphosphatidylglycerol in the cytosol. isotetradecanoyl-Phosphatidylglycerophosphate phosphohydrolase (EC 3.1.3.27), no gene assigned.
- CTP + 1,2-diisopentadecanoyl-sn-glycerol 3-phosphate ⇌ PPi + CDP-1,2-diisopentadecanoylglycerol in the cytosol. isopentadecanoyl-phosphatidate cytidylyltransferase (EC 2.7.7.41), no gene assigned.
- Glycerol-3-phosphate + CDP-1,2-diisopentadecanoylglycerol → CMP + Diisopentadecanoylphosphatidylglycerophosphate in the cytosol. isopentadecanoyl-CDPdiacylglycerol:sn-glycerol-3-phosphate 3-phosphatidyltransferase (EC 2.7.8.5), no gene assigned.
- H2O + Diisopentadecanoylphosphatidylglycerophosphate → Phosphate + H+ + Diisopentadecanoylphosphatidylglycerol in the cytosol. isopentadecanoyl-Phosphatidylglycerophosphate phosphohydrolase (EC 3.1.3.27), no gene assigned.
- CTP + 1,2-dianteisopentadecanoyl-sn-glycerol 3-phosphate ⇌ PPi + CDP-1,2-dianteisopentadecanoylglycerol in the cytosol. anteisopentadecanoyl-phosphatidate cytidylyltransferase (EC 2.7.7.41), no gene assigned.
- Glycerol-3-phosphate + CDP-1,2-dianteisopentadecanoylglycerol → CMP + Dianteisopentadecanoylphosphatidylglycerophosphate in the cytosol. anteisopentadecanoyl-CDPdiacylglycerol:sn-glycerol-3-phosphate 3-phosphatidyltransferase (EC 2.7.8.5), no gene assigned.
- H2O + Dianteisopentadecanoylphosphatidylglycerophosphate → Phosphate + H+ + Dianteisopentadecanoylphosphatidylglycerol in the cytosol. anteisopentadecanoyl-Phosphatidylglycerophosphate phosphohydrolase (EC 3.1.3.27), no gene assigned.
- CTP + 1,2-diisohexadecanoyl-sn-glycerol 3-phosphate ⇌ PPi + CDP-1,2-diisohexadecanoylglycerol in the cytosol. isohexadecanoyl-phosphatidate cytidylyltransferase (EC 2.7.7.41), no gene assigned.
- Glycerol-3-phosphate + CDP-1,2-diisohexadecanoylglycerol → CMP + Diisohexadecanoylphosphatidylglycerophosphate in the cytosol. isohexadecanoyl-CDPdiacylglycerol:sn-glycerol-3-phosphate 3-phosphatidyltransferase (EC 2.7.8.5), no gene assigned.
- H2O + Diisohexadecanoylphosphatidylglycerophosphate → Phosphate + H+ + Diisohexadecanoylphosphatidylglycerol in the cytosol. isohexadecanoyl-Phosphatidylglycerophosphate phosphohydrolase (EC 3.1.3.27), no gene assigned.
- D-glucose-6-phosphate ⇌ D-fructose-6-phosphate in the cytosol. D-Glucose-6-phosphate ketol-isomerase (EC 5.3.1.9), no gene assigned.
- D-mannose-6-phosphate ⇌ D-fructose-6-phosphate in the cytosol. D-Mannose-6-phosphate ketol-isomerase (EC 5.3.1.8), no gene assigned.
- NADP + trans-1,2-Dihydrobenzene-1,2-diol → NADPH + H+ + Catechol in the cytosol. trans-1,2-dihydrobenzene-1,2-diol:NADP+ oxidoreductase (EC 1.3.1.20), no gene assigned.
- H2O + Glycerophosphodiester → Alcohol + Glycerol-3-phosphate in the cytosol. Glycerophosphodiester glycerophosphohydrolase (EC 3.1.4.46), no gene assigned.
- H2O + Alcohol + R-S-S-R → 2 RSH + ROOH in the cytosol. thiol-containing-reductant:hydroperoxide oxidoreductase (EC 1.11.1.15), no gene assigned.
- 2 RSH + ROOH ⇌ H2O + ROH + R-S-S-R in the cytosol. thiol-containing-reductant:hydroperoxide oxidoreductase (EC 1.11.1.15), no gene assigned.
- Glycerol-3-phosphate + 0.1 Palmitoyl-CoA + 0.03 strcoa + 0.03 Myristoyl-CoA + 0.07 fa11coa + 0.17 fa12coa + 0.01 fa1coa + 0.2 fa3coa + 0.34 fa4coa + 0.05 fa6coa ⇌ CoA + 0.01 1ag3p_BS in the cytosol. G3POA_BS (EC 2.3.1.15), no gene assigned.
- Glycerol-3-phosphate + 0.1 Palmitoyl-CoA + 0.03 strcoa + 0.03 Myristoyl-CoA + 0.07 Iso-C17:0 CoA + 0.17 Anteiso-C17:0 CoA + 0.01 Iso-C14:0 CoA + 0.2 Iso-C15:0 CoA + 0.34 Anteiso-C15:0 CoA + 0.05 Iso-C16:0 CoA ⇌ CoA + 0.01 1ag3p_BS in the cytosol. glycerol-3-phosphate O-acyltransferase (EC 2.3.1.15), no gene assigned.
- Glycerol-3-phosphate + Dodecanoyl-ACP → ACP + 1-dodecanoyl-sn-glycerol 3-phosphate in the cytosol. glycerol-3-phosphate acyltransferase (C12:0) (EC 2.3.1.15), no gene assigned.
- ATP + H+ + Myristic acid + ACP ⇌ PPi + AMP + Myristoyl-ACP in the cytosol. acyl-[acyl-carrier-protein] synthetase (n-C14:0) (EC 6.2.1.20), no gene assigned.
- Myristoyl-ACP + 1-tetradecanoyl-sn-glycerol 3-phosphate → ACP + 1,2-ditetradecanoyl-sn-glycerol 3-phosphate in the cytosol. 1-tetradecanoyl-sn-glycerol 3-phosphate O-acyltransferase (n-C14:0) (EC 2.3.1.51), no gene assigned.
- ATP + H+ + ACP + tetradecenoate ⇌ PPi + AMP + Tetradecenoyl-ACP in the cytosol. acyl-[acyl-carrier-protein] synthetase  (n-C14:1) (EC 6.2.1.20), no gene assigned.
- Tetradecenoyl-ACP + 1-tetradec-7-enoyl-sn-glycerol 3-phosphate ⇌ ACP + 1,2-ditetradec-7-enoyl-sn-glycerol 3-phosphate in the cytosol. 1-tetradec-7-enoyl-sn-glycerol 3-phosphate O-acyltransferase (n-C14:1) (EC 2.3.1.51), no gene assigned.
- ATP + H+ + Palmitate + ACP ⇌ PPi + AMP + Palmitoyl-ACP in the cytosol. acyl-[acyl-carrier-protein] synthetase  (n-C16:0) (EC 6.2.1.20), no gene assigned.
- Palmitoyl-ACP + 1-hexadecanoyl-sn-glycerol 3-phosphate → ACP + 1,2-dihexadecanoyl-sn-glycerol 3-phosphate in the cytosol. 1-hexadecanoyl-sn-glycerol 3-phosphate O-acyltransferase (n-C16:0) (EC 2.3.1.51), no gene assigned.
- ATP + H+ + ACP + hexadecenoate ⇌ PPi + AMP + Hexadecenoyl-ACP in the cytosol. acyl-[acyl-carrier-protein] synthetase  (n-C16:1) (EC 6.2.1.20), no gene assigned.
- Hexadecenoyl-ACP + 1-hexadec-9-enoyl-sn-glycerol 3-phosphate → ACP + 1,2-dihexadec-9-enoyl-sn-glycerol 3-phosphate in the cytosol. 1-hexadec-7-enoyl-sn-glycerol 3-phosphate O-acyltransferase (n-C16:1) (EC 2.3.1.51), no gene assigned.
- ATP + H+ + ACP + octadecenoate → PPi + AMP + Octadecenoyl-ACP in the cytosol. acyl-[acyl-carrier-protein] synthetase  (n-C18:1) (EC 6.2.1.20), no gene assigned.
- Octadecenoyl-ACP + 1-octadec-11-enoyl-sn-glycerol 3-phosphate ⇌ ACP + 1,2-dioctadec-11-enoyl-sn-glycerol 3-phosphate in the cytosol. 1-octadec-7-enoyl-sn-glycerol 3-phosphate O-acyltransferase (n-C18:1) (EC 2.3.1.51), no gene assigned.
- ATP + H+ + ddca + ACP ⇌ PPi + AMP + Dodecanoyl-ACP in the cytosol. acyl-[acyl-carrier-protein] synthetase  (n-C12:0) (EC 6.2.1.20), no gene assigned.
- Dodecanoyl-ACP + 1-dodecanoyl-sn-glycerol 3-phosphate → ACP + 1,2-didodecanoyl-sn-glycerol 3-phosphate in the cytosol. 1-tetradecanoyl-sn-glycerol 3-phosphate O-acyltransferase (n-C12:0) (EC 2.3.1.51), no gene assigned.
- ATP + H+ + octanoate + ACP ⇌ PPi + AMP + Octanoyl-ACP in the cytosol. acyl-[acyl-carrier-protein] synthetase  (n-C8:0) (EC 6.2.1.20), no gene assigned.
- Glycerol-3-phosphate + Tetradecenoyl-ACP ⇌ ACP + 1-tetradec-7-enoyl-sn-glycerol 3-phosphate in the cytosol. glycerol-3-phosphate acyltransferase (C14:1) (EC 2.3.1.15), no gene assigned.
- Glycerol-3-phosphate + Octadecenoyl-ACP ⇌ ACP + 1-octadec-11-enoyl-sn-glycerol 3-phosphate in the cytosol. glycerol-3-phosphate acyltransferase (C18:1) (EC 2.3.1.15), no gene assigned.
- H2O + 1-octadec-11-enoyl-sn-glycerol 3-phosphate → H+ + Glycerol-3-phosphate + octadecenoate in the cytosol. Lysophospholipase L1 (2-acylglycerophosphotidate, n-C18:1) (periplasm) (EC 3.1.1.5), no gene assigned.
- Glycerol-3-phosphate + Myristoyl-ACP → ACP + 1-tetradecanoyl-sn-glycerol 3-phosphate in the cytosol. glycerol-3-phosphate acyltransferase (C14:0) (EC 2.3.1.15), no gene assigned.
- H2O + 1-tetradecanoyl-sn-glycerol 3-phosphate → H+ + Glycerol-3-phosphate + Myristic acid in the cytosol. Lysophospholipase L1 (2-acylglycerophosphotidate, n-C14:0) (periplasm) (EC 3.1.1.5), no gene assigned.
- Glycerol-3-phosphate + Palmitoyl-ACP → ACP + 1-hexadecanoyl-sn-glycerol 3-phosphate in the cytosol. glycerol-3-phosphate acyltransferase (C16:0) (EC 2.3.1.15), no gene assigned.
- H2O + 1-hexadecanoyl-sn-glycerol 3-phosphate → H+ + Glycerol-3-phosphate + Palmitate in the cytosol. Lysophospholipase L1 (2-acylglycerophosphotidate, n-C16:0) (periplasm) (EC 3.1.1.5), no gene assigned.
- Glycerol-3-phosphate + Hexadecenoyl-ACP → ACP + 1-hexadec-9-enoyl-sn-glycerol 3-phosphate in the cytosol. glycerol-3-phosphate acyltransferase (C16:1) (EC 2.3.1.15), no gene assigned.
- H2O + 1-hexadec-9-enoyl-sn-glycerol 3-phosphate → H+ + Glycerol-3-phosphate + hexadecenoate in the cytosol. Lysophospholipase L1 (2-acylglycerophosphotidate, n-C16:1) (periplasm) (EC 3.1.1.5), no gene assigned.
- Glycerol-3-phosphate + Octadecanoyl-ACP → ACP + 1-octadecanoyl-sn-glycerol 3-phosphate in the cytosol. glycerol-3-phosphate acyltransferase (C18:0) (EC 2.3.1.15), no gene assigned.
- Octadecanoyl-ACP + 1-octadecanoyl-sn-glycerol 3-phosphate → ACP + 1,2-dioctadecanoyl-sn-glycerol 3-phosphate in the cytosol. 1-octadecanoyl-sn-glycerol 3-phosphate O-acyltransferase (n-C18:0) (EC 2.3.1.51), no gene assigned.
- H2O + 1-octadecanoyl-sn-glycerol 3-phosphate → H+ + Glycerol-3-phosphate + ocdca in the cytosol. Lysophospholipase L1 (2-acylglycerophosphotidate, n-C18:0) (periplasm) (EC 3.1.1.5), no gene assigned.
- Glycerol-3-phosphate + Palmitoyl-CoA → CoA + 1-hexadecanoyl-sn-glycerol 3-phosphate in the cytosol. palmitoyl-glycerol-3-phosphate O-acyltransferase (EC 2.3.1.15), no gene assigned.
- Palmitoyl-CoA + 1-hexadecanoyl-sn-glycerol 3-phosphate → CoA + 1,2-dihexadecanoyl-sn-glycerol 3-phosphate in the cytosol. palmitoyl-1-acylglycerol-3-phosphate O-acyltransferase (EC 2.3.1.51), no gene assigned.
- Glycerol-3-phosphate + Myristoyl-CoA → CoA + 1-tetradecanoyl-sn-glycerol 3-phosphate in the cytosol. myristoyl-glycerol-3-phosphate O-acyltransferase (EC 2.3.1.15), no gene assigned.
- Myristoyl-CoA + 1-tetradecanoyl-sn-glycerol 3-phosphate → CoA + 1,2-ditetradecanoyl-sn-glycerol 3-phosphate in the cytosol. myristoyl-1-acylglycerol-3-phosphate O-acyltransferase (EC 2.3.1.51), no gene assigned.
- Glycerol-3-phosphate + fa11coa → CoA + 1-isoheptadecanoyl-sn-glycerol 3-phosphate in the cytosol. isoheptadecanoyl-glycerol-3-phosphate O-acyltransferase (EC 2.3.1.15), no gene assigned.
- fa11coa + 1-isoheptadecanoyl-sn-glycerol 3-phosphate → CoA + 1,2-diisoheptadecanoyl-sn-glycerol 3-phosphate in the cytosol. isoheptadecanoyl-1-acylglycerol-3-phosphate O-acyltransferase (EC 2.3.1.51), no gene assigned.
- Glycerol-3-phosphate + fa12coa → CoA + 1-anteisoheptadecanoyl-sn-glycerol 3-phosphate in the cytosol. anteisoheptadecanoyl-glycerol-3-phosphate O-acyltransferase (EC 2.3.1.15), no gene assigned.